SRR9220797.asm1 (Gibbons-Lab/2021_microbiome_course_data): Fatty Acid Metabolism
Organism: an organism or community that the file does not name
19 reactions and 11 genes.
The model file names no subsystems; reactions are grouped by the subsystem or pathway that their identifiers have in BiGG, VMH, KEGG or MetaCyc, so a group may be only a fragment of its pathway.

reaction | equation | compartment | EC | gene rule | PMID
2 4 dienoyl CoA reductase | 2 trans 4 cis decadienoyl CoA + H+ + NADPH → Trans-Dec-2-enoyl-CoA + NADP+ | cytosol | - | k141_8_38 | -
Stearoyl CoA desaturase  n C180CoA   n C181CoA | H+ + NADPH + O2 + Stearoyl-CoA (n-C18:0CoA) → 2 H2O + NADP+ + Octadecenoyl-CoA (n-C18:1CoA) | cytosol | 1.14.19.1 | - | -
Linoleoyl-CoA hydrolase (18:2(9Z,12Z)) | H2O + Linoleic coenzyme A → CoA + H+ + Linoleic acid (all cis C18:2) n-6 | cytosol | 3.1.2.2 | k141_28_259 | -
Fatty acid  CoA ligase  tetradecenoate | ATP + CoA + Tetradecenoate (n-C14:1) → AMP + Diphosphate + Tetradecenoyl-CoA (n-C14:1CoA) | cytosol | 6.2.1.3 | k141_21_183 or k141_21_244 or k141_21_69 or k141_27_13 | -
Fatty acid  CoA ligase  hexanoate | ATP + CoA + Hexanoate (n-C6:0) → AMP + Hexanoyl-CoA (n-C6:0CoA) + Diphosphate | cytosol | - | - | -
Palmitoyl Coenzyme A Hydrolase | H2O + Vaccenyl coenzyme A → CoA + H+ + Vaccenic acid | cytosol | - | k141_28_259 | -
Malonyl-CoA Decarboxylase cytoplasmic | H+ + Malonyl CoA → Acetyl-CoA + CO2 | cytosol | 4.1.1.9 | k141_28_93 and k141_28_94 | -
Fatty acid synthase  n C80   lumped reaction | Acetyl-CoA + 8 H+ + 3 Malonyl CoA + 6 NADPH → 3 CO2 + 4 CoA + 2 H2O + 6 NADP+ + Octanoate (n-C8:0) | cytosol | 2.3.1.85 | k141_28_95 or (k141_19_11 and k141_28_95) | -
Fatty acid synthase  n C100 | 3 H+ + Malonyl CoA + 2 NADPH + Octanoate (n-C8:0) → CO2 + CoA + Decanoate (n-C10:0) + H2O + 2 NADP+ | cytosol | 2.3.1.85 | k141_28_95 or (k141_19_11 and k141_28_95) | -
Fatty acid synthase  n C120 | Decanoate (n-C10:0) + 3 H+ + Malonyl CoA + 2 NADPH → CO2 + CoA + Dodecanoate (n-C12:0) + H2O + 2 NADP+ | cytosol | 2.3.1.85 | k141_28_95 or (k141_19_11 and k141_28_95) | -
Fatty acid synthase  n C140 | Dodecanoate (n-C12:0) + 3 H+ + Malonyl CoA + 2 NADPH → CO2 + CoA + H2O + 2 NADP+ + Tetradecanoate (n-C14:0) | cytosol | 2.3.1.85 | k141_28_95 or (k141_19_11 and k141_28_95) | -
Fatty acid synthase  n C160 | 3 H+ + Malonyl CoA + 2 NADPH + Tetradecanoate (n-C14:0) → CO2 + CoA + H2O + Hexadecanoate (n-C16:0) + 2 NADP+ | cytosol | 2.3.1.85 | k141_28_95 or (k141_19_11 and k141_28_95) | -
Fatty acid synthase  n C180 | 3 H+ + Hexadecanoate (n-C16:0) + Malonyl CoA + 2 NADPH → CO2 + CoA + H2O + 2 NADP+ + Octadecanoate (n-C18:0) | cytosol | 2.3.1.85 | k141_28_95 or (k141_19_11 and k141_28_95) | -
Fatty acid synthase  n C181 | 4 H+ + Hexadecanoate (n-C16:0) + Malonyl CoA + 3 NADPH + O2 → CO2 + CoA + 3 H2O + 3 NADP+ + Octadecenoate (n-C18:1) | cytosol | - | k141_19_11 and k141_28_95 | -
Fatty acid synthase  n C161 | 4 H+ + Malonyl CoA + 3 NADPH + O2 + Tetradecanoate (n-C14:0) → CO2 + CoA + 3 H2O + Hexadecenoate (n-C16:1) + 3 NADP+ | cytosol | - | k141_19_11 and k141_28_95 | -
FAO11 | ATP + 8 CoA + 6 FAD + 7 H2O + Hexadecenoate (n-C16:1) + 7 NAD+ → 8 Acetyl-CoA + AMP + 6 FADH2 + 7 H+ + 7 NADH + Diphosphate | cytosol | - | - | -
Long-Chain-Fatty-Acid Coenzyme A Ligase | ATP + CoA + Dodecanoate (n-C12:0) → AMP + Dodecanoyl-CoA (n-C12:0CoA) + Diphosphate | cytosol | - | k141_21_244 or k141_21_69 or k141_27_13 | -
Fatty acid CoA thioesterase  heptanoate | H2O + Heptanoyl-COA → CoA + H+ + Heptanoate | cytosol | - | k141_28_259 | -
Acyl-CoA synthetase (7:0) | ATP + CoA + Heptanoate → AMP + Heptanoyl-COA + Diphosphate | cytosol | - | k141_21_183 or k141_7_4 | -